# Cardiolipin Biosynthesis CL(i-12:0/a-25:0/a-21:0/a-13:0)[rac] (SMP0426104)

Organism: Mus musculus
Category: Metabolite Pathway / Metabolic

## Summary
Cardiolipin (CL) is an important component of the inner mitochondrial membrane where it constitutes about 20% of the total lipid composition. It is essential for the optimal function of numerous enzymes that are involved in mitochondrial energy metabolism (Wikipedia). Cardiolipin biosynthesis occurs mainly in the mitochondria, but there also exists an alternative synthesis route for CDP-diacylglycerol that takes place in the endoplasmic reticulum. This second route may supplement this pathway. All membrane-localized enzymes are coloured dark green in the image. First, dihydroxyacetone phosphate (or glycerone phosphate) from glycolysis is used by the cytosolic enzyme glycerol-3-phosphate dehydrogenase [NAD(+)] to synthesize sn-glycerol 3-phosphate. Second, the mitochondrial outer membrane enzyme glycerol-3-phosphate acyltransferase esterifies an acyl-group to the sn-1 position of sn-glycerol 3-phosphate to form 1-acyl-sn-glycerol 3-phosphate (lysophosphatidic acid or LPA). Third, the enzyme 1-acyl-sn-glycerol-3-phosphate acyltransferase converts LPA into phosphatidic acid (PA or 1,2-diacyl-sn-glycerol 3-phosphate) by esterifying an acyl-group to the sn-2 position of the glycerol backbone. PA is then transferred to the inner mitochondrial membrane to continue cardiolipin synthesis. Fourth, magnesium-dependent phosphatidate cytidylyltransferase catalyzes the conversion of PA into CDP-diacylglycerol. Fifth, CDP-diacylglycerol--glycerol-3-phosphate 3-phosphatidyltransferase synthesizes phosphatidylglycerophosphate (PGP). Sixth, phosphatidylglycerophosphatase and protein-tyrosine phosphatase dephosphorylates PGP to form phosphatidylglycerol (PG). Last, cardiolipin synthase catalyzes the synthesis of cardiolipin by transferring a phosphatidyl group from a second CDP-diacylglycerol to PG. It requires a divalent metal cation cofactor.

## References
PMID 3027100, PMID 3755721, PMID 3015943, PMID 1721057, PMID 16682971, PMID 16141072